One subsystem of 520.1019 (emmamglass/ProbioticsAndWomensHealth), a genome-scale metabolic model of Bordetella pertussis: 3 reactions and 4 genes.
The model file names no subsystems; reactions are grouped by the subsystem or pathway that their identifiers have in BiGG, VMH, KEGG or MetaCyc, so a group may be only a fragment of its pathway.
The model names genes by KEGG entries, such as agv:OJF2_43990. These are probably homologs, not this organism's own genes.

- (+)-chiro-inositol + NAD <=> (2R,3R,4S,5S,6R)-2,3,4,5,6-pentahydroxycyclohexanone + NADH + H+ in the cytosol. D-Chiro-Inositol:Nad+ Oxidoreductase (EC 1.1.1.18, 1.1.1.369), encoded by agv:OJF2_43990.
- Inositol 1-phosphate + H2O => Phosphate + L-Inositol in the cytosol. 1D-myo-Inositol 1-phosphate phosphohydrolase (EC 3.1.3.25), encoded by bpe:BP1902 or rle:RL2621 or bpe:BP2813.
- Inositol 4-phosphate + H2O => Phosphate + L-Inositol in the cytosol. 1D-myo-Inositol 4-phosphate phosphohydrolase (EC 3.1.3.25), encoded by bpe:BP1902 or rle:RL2621 or bpe:BP2813.

Genes: agv:OJF2_43990, bpe:BP1902, rle:RL2621, bpe:BP2813

Subsystem: Inositol phosphate metabolism